Pathway: Carbon fixation in photosynthetic organisms - Burkholderia gladioli BSR3
KEGG pathway bgd00710
Organism: Burkholderia gladioli BSR3 (Prokaryotes > Bacteria > Betaproteobacteria > Burkholderia)
The steps and any description are KEGG's general ones. This genome's genes are matched to them by orthology.
Only part of this genome's gene assignments is listed here.
Class: Metabolism > Energy metabolism

CAM (Crassulacean acid metabolism), dark (module M00168, complete in this genome)
1) Phosphoenolpyruvate + CO2 => Oxaloacetate. Orthophosphate + Oxaloacetate <=> H2O + Phosphoenolpyruvate + CO2 (R00345, EC 4.1.1.31). Catalysed by phosphoenolpyruvate carboxylase: bgla_1g31180.
2) Oxaloacetate => (S)-Malate. (S)-Malate + NAD+ <=> Oxaloacetate + NADH + H+ (R00342, EC 1.1.1.37). Catalysed by malate dehydrogenase: bgla_2g18330, bgla_2g27630.

Further reactions
- 3-Phospho-D-glycerate => 3-Phospho-D-glyceroyl phosphate. ATP + 3-Phospho-D-glycerate <=> ADP + 3-Phospho-D-glyceroyl phosphate (R01512, EC 2.7.2.3). Catalysed by phosphoglycerate kinase: bgla_1g33230.
- D-Glyceraldehyde 3-phosphate <=> Glycerone phosphate (R01015, EC 5.3.1.1). Catalysed by triosephosphate isomerase (TIM): bgla_1g29310.
- D-Glyceraldehyde 3-phosphate + Glycerone phosphate => D-Fructose 1,6-bisphosphate. D-Fructose 1,6-bisphosphate <=> Glycerone phosphate + D-Glyceraldehyde 3-phosphate (R01068, EC 4.1.2.13). Catalysed by fructose-bisphosphate aldolase, class II: bgla_1g33210.
- D-Fructose 1,6-bisphosphate => D-Fructose 6-phosphate. D-Fructose 1,6-bisphosphate + H2O <=> D-Fructose 6-phosphate + Orthophosphate (R00762, EC 3.1.3.11). Catalysed by fructose-1,6-bisphosphatase I: bgla_1g09250.
- D-Fructose 6-phosphate + D-Glyceraldehyde 3-phosphate <=> D-Erythrose 4-phosphate + D-Xylulose 5-phosphate (R01067, EC 2.2.1.1). Catalysed by transketolase: bgla_1g05720.
- D-Erythrose 4-phosphate + Glycerone phosphate => Sedoheptulose 1,7-bisphosphate. Sedoheptulose 1,7-bisphosphate <=> Glycerone phosphate + D-Erythrose 4-phosphate (R01829, EC 4.1.2.13). Catalysed by fructose-bisphosphate aldolase, class II: bgla_1g33210.
- Sedoheptulose 7-phosphate + D-Glyceraldehyde 3-phosphate <=> D-Ribose 5-phosphate + D-Xylulose 5-phosphate (R01641, EC 2.2.1.1). Catalysed by transketolase: bgla_1g05720.
- (S)-Malate <=> Pyruvate + CO2. (S)-Malate + NADP+ <=> Pyruvate + CO2 + NADPH + H+ (R00216, EC 1.1.1.40). Catalysed by malate dehydrogenase (oxaloacetate-decarboxylating)(NADP+): bgla_1g02640, bgla_2g10640.

Modules complete in this genome
- CAM (Crassulacean acid metabolism), dark (M00168)
